One subsystem of Path2Models BMID000000142620, a genome-scale metabolic model of Listeria monocytogenes J0161: 6 reactions and 10 genes.
The model assigns no subsystems; reactions are grouped by the KEGG pathway of their KEGG reaction, so a group may be only a fragment of its pathway. Arrows are two-way because the pipeline did not curate directions.

- H2O + L-alanine zwitterion + NAD(+) <-> H(+) + NADH(2-) + NH4(+) + pyruvate in the intracellular. L-Alanine:NAD+ oxidoreductase (deaminating) (EC 1.4.1.1), encoded by LMOG_00115.
- H2O + NAD(+) + L-glutamate <-> H(+) + NADH(2-) + NH4(+) + 2-oxoglutarate in the intracellular. L-glutamate:NAD+ oxidoreductase (deaminating) (EC 1.4.1.2, 1.4.1.3, 1.4.1.4), encoded by LMOG_02194 or LMOG_01344 or LMOG_02790 or LMOG_02791.
- CoA + acetyl phosphate(2-) <-> acetyl-CoA(4-) + phosphate in the intracellular. acetyl-CoA:phosphate acetyltransferase (EC 2.3.1.8), encoded by LMOG_01118.
- H(+) + L-cysteate(1-) <-> CO(2) + taurine in the intracellular. 3-Sulfo-L-alanine carboxy-lyase (taurine-forming) (EC 4.1.1.-, 4.1.1.15, 4.1.1.29), encoded by LMOG_02433 or LMOG_03154.
- H(+) + 3-sulfino-L-alanine <-> CO(2) + hypotaurine zwitterion in the intracellular. 3-Sulfino-L-alanine carboxy-lyase (EC 4.1.1.15, 4.1.1.29), encoded by LMOG_02433 or LMOG_03154.
- acetyl phosphate(2-) + ADP <-> acetate + ATP in the intracellular. ATP:acetate phosphotransferase (EC 2.7.2.1, 2.7.2.15), encoded by LMOG_00113 or LMOG_00561.

Subsystem: Taurine and hypotaurine metabolism